Cardiolipin Biosynthesis CL(18:2(9Z,12Z)/18:2(9Z,12Z)/16:0/22:5(7Z,10Z,13Z,16Z,19Z)) (PW301086)

Organism: Mus musculus
Category: Metabolic
Propagated by homology from PW219323

Summary:
Cardiolipin (CL) is an important component of the inner mitochondrial membrane where it constitutes about 20% of the total lipid composition. It is essential for the optimal function of numerous enzymes that are involved in mitochondrial energy metabolism (Wikipedia). Cardiolipin biosynthesis occurs mainly in the mitochondria, but there also exists an alternative synthesis route for CDP-diacylglycerol that takes place in the endoplasmic reticulum. This second route may supplement this pathway. All membrane-localized enzymes are coloured dark green in the image. First, dihydroxyacetone phosphate (or glycerone phosphate) from glycolysis is used by the cytosolic enzyme glycerol-3-phosphate dehydrogenase [NAD(+)] to synthesize sn-glycerol 3-phosphate. Second, the mitochondrial outer membrane enzyme glycerol-3-phosphate acyltransferase esterifies an acyl-group to the sn-1 position of sn-glycerol 3-phosphate to form 1-acyl-sn-glycerol 3-phosphate (lysophosphatidic acid or LPA). Third, the enzyme 1-acyl-sn-glycerol-3-phosphate acyltransferase converts LPA into phosphatidic acid (PA or 1,2-diacyl-sn-glycerol 3-phosphate) by esterifying an acyl-group to the sn-2 position of the glycerol backbone. PA is then transferred to the inner mitochondrial membrane to continue cardiolipin synthesis. Fourth, magnesium-dependent phosphatidate cytidylyltransferase catalyzes the conversion of PA into CDP-diacylglycerol. Fifth, CDP-diacylglycerol--glycerol-3-phosphate 3-phosphatidyltransferase synthesizes phosphatidylglycerophosphate (PGP). Sixth, phosphatidylglycerophosphatase and protein-tyrosine phosphatase dephosphorylates PGP to form phosphatidylglycerol (PG). Last, cardiolipin synthase catalyzes the synthesis of cardiolipin by transferring a phosphatidyl group from a second CDP-diacylglycerol to PG. It requires a divalent metal cation cofactor.

Reactions among these elements:
1. Dihydroxyacetone phosphate + NADH => Glycerol 3-phosphate + NAD; catalysed by Glycerol-3-phosphate dehydrogenase [NAD(+)], cytoplasmic (Gpd1)
2. Linoleoyl-CoA + Glycerol 3-phosphate => Coenzyme A + LysoPA(18:2(9Z,12Z)/0:0); catalysed by Glycerol-3-phosphate acyltransferase (Gpam), glycerol-3-phosphate acyltransferase
3. LysoPA(18:2(9Z,12Z)/0:0) + Linoleoyl-CoA => PA(18:2(9Z,12Z)/18:2(9Z,12Z)) + Coenzyme A; catalysed by 1-Acyl-sn-glycerol-3-phosphate acyltransferase epsilon (Agpat5)
4. Cytidine triphosphate + PA(18:2(9Z,12Z)/18:2(9Z,12Z)) => Pyrophosphate + CDP-DG(18:2(9Z,12Z)/18:2(9Z,12Z)); catalysed by Phosphatidate cytidylyltransferase 2 (Cds2)
5. CDP-DG(18:2(9Z,12Z)/18:2(9Z,12Z)) + Glycerol 3-phosphate => PGP(18:2(9Z,12Z)/18:2(9Z,12Z)) + Cytidine monophosphate; catalysed by CDP-diacylglycerol--glycerol-3-phosphate 3-phosphatidyltransferase, mitochondrial (Pgs1)

Proteins:
Glycerol-3-phosphate dehydrogenase [NAD(+)], cytoplasmic (Gpd1, P13707); Glycerol-3-phosphate dehydrogenase [NAD(+)], cytoplasmic (Gpd1, Q5DTS5); 1-Acyl-sn-glycerol-3-phosphate acyltransferase epsilon (Agpat5, Q9D1E8); 1-acyl-sn-glycerol-3-phosphate acyltransferase epsilon (Agpat5, Q8CGN6); Phosphatidate cytidylyltransferase 2 (Cds2, Q99L43); Phosphatidate cytidylyltransferase 2 (Cds2, Q6NSU1); CDP-diacylglycerol--glycerol-3-phosphate 3-phosphatidyltransferase, mitochondrial (Pgs1, Q8BHF7); CDP-diacylglycerol--glycerol-3-phosphate 3-phosphatidyltransferase, mitochondrial (Pgs1, Q8R4R7); Phosphatidylglycerophosphatase and protein-tyrosine phosphatase 1 (Ptpmt1, Q66GT5); Phosphatidylglycerophosphatase and protein-tyrosine phosphatase 1 (Ptpmt1, Q9D622); Glycerol-3-phosphate acyltransferase; Cardiolipin synthase

Genes in the diagram:
Gpam, Crls1

Metabolites:
CDP-DG(16:0/22:5(7Z,10Z,13Z,16Z,19Z)); CDP-DG(18:2(9Z,12Z)/18:2(9Z,12Z)); Coenzyme A; Cytidine monophosphate; Cytidine triphosphate; Dihydroxyacetone phosphate; Glycerol 3-phosphate; Hydrogen Ion; Linoleoyl-CoA; LysoPA(18:2(9Z,12Z)/0:0); NAD; NADH; PA(18:2(9Z,12Z)/18:2(9Z,12Z)); PG(16:0/16:0); PGP(18:2(9Z,12Z)/18:2(9Z,12Z)); Phosphate; Pyrophosphate; Water